Pathway: Degradation of flavonoids - Bifidobacterium longum subsp. longum F8
KEGG pathway blg00946
Organism: Bifidobacterium longum subsp. longum F8 (Prokaryotes > Bacteria > Actinomycetota > Bifidobacterium)
Genes are placed on KEGG's reference pathway by orthology. The organism may not use every step.
Class: Metabolism > Biosynthesis of other secondary metabolites

Genes:
* BIL_02200: Glycosyl hydrolase family 3
